One subsystem of output_pathwaytools_HS (PaulineGHG/aucomana), a genome-scale metabolic model of an organism or community that the file does not name: 6 reactions and 5 genes.

reaction | equation | compartment | EC | gene rule | PMID
glucose-1-phosphate adenylyltransferase | H+ + ATP + α-D-glucopyranose 1-phosphate => ADP-α-D-glucose + diphosphate | cytosol | - | CP000802_1_3632 | -
starch synthase | ADP-α-D-glucose + a (1→4)-α-D-glucan <=> ADP + a (1→4)-α-D-glucan | cytosol | - | CP000802_1_3631 | -
1,4-alpha-glucan branching enzyme | a (1→4)-α-D-glucan => a (1,6)-α-D-glucosyl-(1,4)-α-glucan | cytosol | - | CP000802_1_3634 | -
phosphoglucomutase, alpha-D-glucose phosphate-specific | α-D-glucopyranose 1-phosphate <=> D-glucopyranose 6-phosphate | cytosol | - | CP000802_1_0733 | -
glucose-6-phosphate isomerase | D-glucopyranose 6-phosphate <=> β-D-fructofuranose 6-phosphate | cytosol | - | CP000802_1_4264 | -
1,4-alpha-glucan branching enzyme | α-amylose => amylopectin | cytosol | - | CP000802_1_3634 | -

Subsystem: starch biosynthesis